Transport in Limosilactobacillus mucosae LM1
Subsystem of Lactobacillus mucosae LM1 (Tjmoutinho/Lactobacillus), a genome-scale metabolic model of Limosilactobacillus mucosae LM1. It holds 99 reactions and 67 genes.
The model file names no subsystems; reactions are grouped by the subsystem or pathway that their identifiers have in BiGG, VMH, KEGG or MetaCyc, so a group may be only a fragment of its pathway.

reaction | equation | compartment | EC | gene rule | PMID
rxn10118_c: hydrogenase (ubiquinone-8: 2 protons) | 2 H+ [cytosol] + H2 [cytosol] + Ubiquinone-8 [cytosol] → 2 H+ [extracellular] + Ubiquinol-8 [cytosol] | several | 1.18.99.1 | 1130798_._5_._peg_._375 | -
rxn05614_c: L-methionine R-oxide transport via ABC system | H2O [cytosol] + ATP [cytosol] + L-methionine R-oxide [extracellular] → ADP [cytosol] + Phosphate [cytosol] + H+ [cytosol] + L-methionine R-oxide [cytosol] | several | - | (1130798_._5_._peg_._1651 or 1130798_._5_._peg_._435) and 1130798_._5_._peg_._1653 | -
rxn10344_c: Lead (Pb+2) ABC transporter | H2O [cytosol] + ATP [cytosol] + Pb [cytosol] → ADP [cytosol] + Phosphate [cytosol] + H+ [cytosol] + Pb [extracellular] | several | - | 1130798_._5_._peg_._1175 or 1130798_._5_._peg_._1279 or 1130798_._5_._peg_._2201 | -
rxn05582_c: glycine transport in/out via proton symport | Glycine [extracellular] + H+ [extracellular] ⇌ Glycine [cytosol] + H+ [cytosol] | several | 2.A.3.1.- | 1130798_._5_._peg_._1173 or 1130798_._5_._peg_._1859 | -
rxn05542_c: oligopeptide-transporting ATPase | H2O [cytosol] + ATP [cytosol] + L-alanylglycine [extracellular] → ADP [cytosol] + Phosphate [cytosol] + H+ [cytosol] + L-alanylglycine [cytosol] | several | 3.6.3.23, 3.A.1.5.- | 1130798_._5_._peg_._174 or 1130798_._5_._peg_._176 or 1130798_._5_._peg_._175 or 1130798_._5_._peg_._178 | -
rxn05545_c: Dipeptide transport via ABC system (ala-thr) | H2O [cytosol] + ATP [cytosol] + ala-L-Thr-L [extracellular] → ADP [cytosol] + Phosphate [cytosol] + H+ [cytosol] + ala-L-Thr-L [cytosol] | several | 3.A.1.5.- | 1130798_._5_._peg_._174 or 1130798_._5_._peg_._176 or 1130798_._5_._peg_._175 or 1130798_._5_._peg_._178 | -
rxn05541_c: Dipeptide transport via ABC system (ala-glu) | H2O [cytosol] + ATP [cytosol] + ala-L-glu-L [extracellular] → ADP [cytosol] + Phosphate [cytosol] + H+ [cytosol] + ala-L-glu-L [cytosol] | several | 3.A.1.5.- | 1130798_._5_._peg_._174 or 1130798_._5_._peg_._176 or 1130798_._5_._peg_._175 or 1130798_._5_._peg_._178 | -
rxn05647_c: salicin transport via PEP:Pyr PTS | Phosphoenolpyruvate [cytosol] + Salicin [extracellular] ⇌ Pyruvate [cytosol] + Salicin-6P [cytosol] | several | - | 1130798_._5_._peg_._2026 or 1130798_._5_._peg_._211 or 1130798_._5_._peg_._2298 | -
rxn05569_c: D-glucosamine transport via PEP:Pyr PTS | Phosphoenolpyruvate [cytosol] + GLUM [extracellular] ⇌ Pyruvate [cytosol] + D-Glucosamine phosphate [cytosol] | several | - | 1130798_._5_._peg_._2026 or 1130798_._5_._peg_._211 or 1130798_._5_._peg_._2298 | -
rxn05560_c: D-fructose transport via PEP:Pyr PTS | Phosphoenolpyruvate [cytosol] + D-Fructose [extracellular] ⇌ Pyruvate [cytosol] + D-fructose-1-phosphate [cytosol] | several | - | 1130798_._5_._peg_._2026 or 1130798_._5_._peg_._211 or 1130798_._5_._peg_._2298 | -
rxn05617_c: mannitol transport via PEP:Pyr PTS | Phosphoenolpyruvate [cytosol] + D-Mannitol [extracellular] ⇌ Pyruvate [cytosol] + D-mannitol-1-phosphate [cytosol] | several | - | 1130798_._5_._peg_._2026 or 1130798_._5_._peg_._211 or 1130798_._5_._peg_._2298 | -
rxn05607_c: maltose transport via PEP:Pyr PTS | Phosphoenolpyruvate [cytosol] + Maltose [extracellular] ⇌ Pyruvate [cytosol] + maltose-6-phosphate [cytosol] | several | - | 1130798_._5_._peg_._2026 or 1130798_._5_._peg_._211 or 1130798_._5_._peg_._2298 | -
rxn05655_c: sucrose transport via PEP:Pyr PTS | Phosphoenolpyruvate [cytosol] + Sucrose [extracellular] ⇌ Pyruvate [cytosol] + 6-Phosphosucrose [cytosol] | several | - | (1130798_._5_._peg_._2026 or 1130798_._5_._peg_._211 or 1130798_._5_._peg_._2298) and 1130798_._5_._peg_._2150 and 1130798_._5_._peg_._2150 | -
rxn05567_c: Galactitol transport via PEP:Pyr PTS | Phosphoenolpyruvate [cytosol] + Dulcose [extracellular] ⇌ Pyruvate [cytosol] + Galactitol 1-phosphate [cytosol] | several | - | (1130798_._5_._peg_._2026 or 1130798_._5_._peg_._211 or 1130798_._5_._peg_._2298) and 1130798_._5_._peg_._253 and 1130798_._5_._peg_._254 and 1130798_._5_._peg_._255 | -
rxn05485_c: N-Acetyl-D-glucosamine transport via PEP:Pyr PTS | Phosphoenolpyruvate [cytosol] + N-Acetyl-D-glucosamine [extracellular] ⇌ Pyruvate [cytosol] + N-Acetyl-D-glucosamine 6-phosphate [cytosol] | several | - | 1130798_._5_._peg_._2026 or 1130798_._5_._peg_._211 or 1130798_._5_._peg_._2298 | -
rxn05501_c: arbutin transport via PEP:Pyr PTS | Phosphoenolpyruvate [cytosol] + Ursin [extracellular] ⇌ Pyruvate [cytosol] + Arbutin-6P [cytosol] | several | - | 1130798_._5_._peg_._2026 or 1130798_._5_._peg_._211 or 1130798_._5_._peg_._2298 | -
rxn10184_c: D-sorbitol transport via PEP:Pyr PTS | Phosphoenolpyruvate [cytosol] + Sorbitol [extracellular] ⇌ Pyruvate [cytosol] + Sorbitol 6-phosphate [cytosol] | several | - | 1130798_._5_._peg_._2026 or 1130798_._5_._peg_._211 or 1130798_._5_._peg_._2298 | -
rxn05610_c: D-mannose transport via PEP:Pyr PTS | Phosphoenolpyruvate [cytosol] + D-Mannose [extracellular] ⇌ Pyruvate [cytosol] + D-mannose-6-phosphate [cytosol] | several | - | 1130798_._5_._peg_._825 or ((1130798_._5_._peg_._2026 or 1130798_._5_._peg_._211 or 1130798_._5_._peg_._2298) and 1130798_._5_._peg_._826 and 1130798_._5_._peg_._827 and 1130798_._5_._peg_._827) | -
rxn05226_c: D-glucose transport via PEP:Pyr PTS | D-Glucose [extracellular] + Phosphoenolpyruvate [cytosol] ⇌ Pyruvate [cytosol] + D-glucose-6-phosphate [cytosol] | several | - | 1130798_._5_._peg_._2026 or 1130798_._5_._peg_._211 or 1130798_._5_._peg_._2298 | -
rxn02005_c: trehalose transport via PEP:Pyr PTS | Phosphoenolpyruvate [cytosol] + TRHL [extracellular] ⇌ Pyruvate [cytosol] + Trehalose 6-phosphate [cytosol] | several | - | (1130798_._5_._peg_._2026 or 1130798_._5_._peg_._211 or 1130798_._5_._peg_._2298) and 1130798_._5_._peg_._2280 and 1130798_._5_._peg_._2280 | -
rxn05516_c: Cadmium-translocating P-type ATPase | H2O [cytosol] + ATP [cytosol] + Cd2+ [cytosol] → ADP [cytosol] + Phosphate [cytosol] + H+ [cytosol] + Cd2+ [extracellular] | several | 3.6.3.3, 3.6.3.46, 3.A.3.-.- | 1130798_._5_._peg_._1175 or 1130798_._5_._peg_._1279 or 1130798_._5_._peg_._2201 | -
rxn05319_c: H2Ot5 | H2O [cytosol] → H2O [extracellular] | several | - | - | -
rxn05298_c: Na+/glutamate symport | L-Glutamate [extracellular] + Na+ [extracellular] ⇌ L-Glutamate [cytosol] + Na+ [cytosol] | several | - | 1130798_._5_._peg_._1983 | -
rxn05539_c: oligopeptide-transporting ATPase | H2O [cytosol] + ATP [cytosol] + Cys-Gly [extracellular] → ADP [cytosol] + Phosphate [cytosol] + H+ [cytosol] + Cys-Gly [cytosol] | several | 3.6.3.23, 3.A.1.5.- | 1130798_._5_._peg_._174 or 1130798_._5_._peg_._176 or 1130798_._5_._peg_._175 or 1130798_._5_._peg_._178 | -
rxn05571_c: D-gluconate transport via proton symport, reversible | H+ [extracellular] + GLCN [extracellular] ⇌ H+ [cytosol] + GLCN [cytosol] | several | - | 1130798_._5_._peg_._548 | -
rxn05466_c: Ammonia transport via diffusion | NH3 [extracellular] ⇌ NH3 [cytosol] | several | - | 1130798_._5_._peg_._2062 | -
rxn10131_c: arginine/ornithine antiporter | L-Arginine [extracellular] + Ornithine [cytosol] ⇌ L-Arginine [cytosol] + Ornithine [extracellular] | several | - | 1130798_._5_._peg_._1169 or 1130798_._5_._peg_._1858 or 1130798_._5_._peg_._288 or 1130798_._5_._peg_._832 | -
rxn10181_c: NMN permease | Nicotinamide ribonucleotide [extracellular] ⇌ Nicotinamide ribonucleotide [cytosol] | several | - | 1130798_._5_._peg_._2283 | -
rxn05535_c: oligopeptide-transporting ATPase | H2O [cytosol] + ATP [cytosol] + Gly-Met [extracellular] → ADP [cytosol] + Phosphate [cytosol] + H+ [cytosol] + Gly-Met [cytosol] | several | 3.6.3.23, 3.A.1.5.- | 1130798_._5_._peg_._174 or 1130798_._5_._peg_._176 or 1130798_._5_._peg_._175 or 1130798_._5_._peg_._178 | -
rxn05145_c: phosphate-transporting ATPase | H2O [cytosol] + ATP [cytosol] + Phosphate [extracellular] ⇌ ADP [cytosol] + 2 Phosphate [cytosol] + H+ [cytosol] | several | 3.6.3.27, 3.A.1.7.-, 7.3.2.1 | (1130798_._5_._peg_._896 or 1130798_._5_._peg_._897) and 1130798_._5_._peg_._893 and 1130798_._5_._peg_._894 and 1130798_._5_._peg_._895 | -
rxn05219_c: nonpolar-amino-acid-transporting ATPase | H2O [cytosol] + ATP [cytosol] + L-Methionine [extracellular] → ADP [cytosol] + Phosphate [cytosol] + L-Methionine [cytosol] + H+ [cytosol] | several | 3.6.3.22 | (1130798_._5_._peg_._1651 or 1130798_._5_._peg_._435) and 1130798_._5_._peg_._1653 | -
rxn10113_c: cytochrome oxidase bo3 (ubiquinol-8: 2.5 protons) | 0.5 O2 [cytosol] + 2.5 H+ [cytosol] + Ubiquinol-8 [cytosol] → H2O [cytosol] + 2.5 H+ [extracellular] + Ubiquinone-8 [cytosol] | several | - | 1130798_._5_._peg_._375 and 1130798_._5_._peg_._376 | -
rxn05184_c: Choline ABC transport | H2O [cytosol] + ATP [cytosol] + Choline sulfate [extracellular] → ADP [cytosol] + Phosphate [cytosol] + H+ [cytosol] + Choline sulfate [cytosol] | several | - | 1130798_._5_._peg_._414 | -
rxn05150_c: zinc transport via ABC system | H2O [cytosol] + ATP [cytosol] + Zn2+ [extracellular] → ADP [cytosol] + Phosphate [cytosol] + Zn2+ [cytosol] + H+ [cytosol] | several | 3.A.1.15.-, 7.2.2.s | 1130798_._5_._peg_._290 | -
rxn05159_c: choline transport via ABC system | H2O [cytosol] + ATP [cytosol] + Choline [extracellular] → ADP [cytosol] + Phosphate [cytosol] + H+ [cytosol] + Choline [cytosol] | several | - | 1130798_._5_._peg_._414 | -
rxn05533_c: oligopeptide-transporting ATPase | H2O [cytosol] + ATP [cytosol] + ala-L-asp-L [extracellular] → ADP [cytosol] + Phosphate [cytosol] + H+ [cytosol] + ala-L-asp-L [cytosol] | several | 3.6.3.23, 3.A.1.5.- | 1130798_._5_._peg_._174 or 1130798_._5_._peg_._176 or 1130798_._5_._peg_._175 or 1130798_._5_._peg_._178 | -
rxn12850_c: Gly-Phe ABC transporters | H2O [cytosol] + ATP [cytosol] + Gly-Phe [extracellular] → ADP [cytosol] + Phosphate [cytosol] + H+ [cytosol] + Gly-Phe [cytosol] | several | 3.A.1.5.- | 1130798_._5_._peg_._174 or 1130798_._5_._peg_._176 or 1130798_._5_._peg_._175 or 1130798_._5_._peg_._178 | -
rxn05649_c: D-serine transport via proton symport | H+ [extracellular] + D-Serine [extracellular] ⇌ H+ [cytosol] + D-Serine [cytosol] | several | 2.A.3.1.- | 1130798_._5_._peg_._1173 or 1130798_._5_._peg_._1859 | -
rxn05307_c: SERt2 | L-Serine [extracellular] + H+ [extracellular] ⇌ L-Serine [cytosol] + H+ [cytosol] | several | 2.A.42.-.- | 1130798_._5_._peg_._1173 or 1130798_._5_._peg_._1859 | -
rxn05671_c: D-xylose transport in via proton symport | H+ [extracellular] + Xylose [extracellular] ⇌ H+ [cytosol] + Xylose [cytosol] | several | - | 1130798_._5_._peg_._1586 or (1130798_._5_._peg_._1580 or 1130798_._5_._peg_._1602) | -
rxn05183_c: D-methionine transport via ABC system | H2O [cytosol] + ATP [cytosol] + D-Methionine [extracellular] → ADP [cytosol] + Phosphate [cytosol] + H+ [cytosol] + D-Methionine [cytosol] | several | 7.4.2.j | (1130798_._5_._peg_._1651 or 1130798_._5_._peg_._435) and 1130798_._5_._peg_._1653 | -
rxn05193_c: Butyro-betaine ABC transport | H2O [cytosol] + ATP [cytosol] + Butyro-betaine [extracellular] → ADP [cytosol] + Phosphate [cytosol] + H+ [cytosol] + Butyro-betaine [cytosol] | several | - | 1130798_._5_._peg_._627 and 1130798_._5_._peg_._628 and 1130798_._5_._peg_._628 | -
rxn12848_c: Gly-Cys ABC transporters | H2O [cytosol] + ATP [cytosol] + Gly-Cys [extracellular] → ADP [cytosol] + Phosphate [cytosol] + H+ [cytosol] + Gly-Cys [cytosol] | several | 3.A.1.5.- | 1130798_._5_._peg_._174 or 1130798_._5_._peg_._176 or 1130798_._5_._peg_._175 or 1130798_._5_._peg_._178 | -
rxn05202_c: Xanthine ion-coupled transport | H+ [extracellular] + XAN [extracellular] ⇌ H+ [cytosol] + XAN [cytosol] | several | 2.A.40.-.- | 1130798_._5_._peg_._2053 | -
rxn05547_c: oligopeptide-transporting ATPase | H2O [cytosol] + ATP [cytosol] + Gly-Gln [extracellular] → ADP [cytosol] + Phosphate [cytosol] + H+ [cytosol] + Gly-Gln [cytosol] | several | 3.6.3.23, 3.A.1.5.- | 1130798_._5_._peg_._174 or 1130798_._5_._peg_._176 or 1130798_._5_._peg_._175 or 1130798_._5_._peg_._178 | -
rxn05682_c: allantoin transport in via proton symport | H+ [extracellular] + Allantoin [extracellular] ⇌ H+ [cytosol] + Allantoin [cytosol] | several | - | 1130798_._5_._peg_._960 | -
rxn05645_c: riboflavin transport in via proton symport | H+ [extracellular] + Riboflavin [extracellular] ⇌ H+ [cytosol] + Riboflavin [cytosol] | several | - | 1130798_._5_._peg_._935 | -
rxn05494_c: D-alanine transport via proton symport | H+ [extracellular] + D-Alanine [extracellular] ⇌ H+ [cytosol] + D-Alanine [cytosol] | several | 2.A.3.1.- | (1130798_._5_._peg_._1173 or 1130798_._5_._peg_._1859) or (1130798_._5_._peg_._1173 or 1130798_._5_._peg_._1859) | -
rxn05566_c: D-galactose transport in via proton symport | H+ [extracellular] + Galactose [extracellular] ⇌ H+ [cytosol] + Galactose [cytosol] | several | - | 1130798_._5_._peg_._200 or 1130798_._5_._peg_._2061 | -
rxn05527_c: cytosine transport in via proton symport | H+ [extracellular] + Cytosine [extracellular] ⇌ H+ [cytosol] + Cytosine [cytosol] | several | - | 1130798_._5_._peg_._960 | -
rxn09657_c: Thiamine transporter | H+ [extracellular] + Thiamin [extracellular] ⇌ H+ [cytosol] + Thiamin [cytosol] | several | - | 1130798_._5_._peg_._960 | -
rxn09674_c: L-lysine reversible transport via proton symport | L-Lysine [extracellular] + H+ [extracellular] ⇌ L-Lysine [cytosol] + H+ [cytosol] | several | - | 1130798_._5_._peg_._2196 or 1130798_._5_._peg_._2197 | -
rxn05181_c: Glycine betaine transport via ABC system | H2O [cytosol] + ATP [cytosol] + BET [extracellular] → ADP [cytosol] + Phosphate [cytosol] + H+ [cytosol] + BET [cytosol] | several | 3.A.1.12.- | (1130798_._5_._peg_._627 and 1130798_._5_._peg_._628 and 1130798_._5_._peg_._628) or 1130798_._5_._peg_._627 | -
rxn12851_c: Gly-Try ABC transporters | H2O [cytosol] + ATP [cytosol] + Gly-Tyr [extracellular] → ADP [cytosol] + Phosphate [cytosol] + H+ [cytosol] + Gly-Tyr [cytosol] | several | 3.A.1.5.- | 1130798_._5_._peg_._174 or 1130798_._5_._peg_._176 or 1130798_._5_._peg_._175 or 1130798_._5_._peg_._178 | -
rxn05195_c: ATP phosphohydrolase (ferric-ion-transporting) | H2O [cytosol] + ATP [cytosol] + fe3 [extracellular] → ADP [cytosol] + Phosphate [cytosol] + H+ [cytosol] + fe3 [cytosol] | several | 3.6.3.30, 7.2.2.e | - | -
rxn05209_c: Proton sodium antiport | H+ [cytosol] + Na+ [extracellular] ⇌ H+ [extracellular] + Na+ [cytosol] | several | - | 1130798_._5_._peg_._274 or (1130798_._5_._peg_._504 or 1130798_._5_._peg_._663) or ((1130798_._5_._peg_._504 or 1130798_._5_._peg_._663) and 1130798_._5_._peg_._506) | -
rxn05618_c: manganese transport in via proton symport | Mn2+ [extracellular] + H+ [extracellular] → Mn2+ [cytosol] + H+ [cytosol] | several | 2.A.55.-.- | 1130798_._5_._peg_._1944 | -
rxn10474_c: cobalt transport in/out via permease (no H+) | Co2+ [cytosol] ⇌ Co2+ [extracellular] | several | - | 1130798_._5_._peg_._2054 | -
rxn05504_c: arsenobetaine transport in via ABC system | H2O [cytosol] + ATP [cytosol] + ARSENOBETAINE [extracellular] → ADP [cytosol] + Phosphate [cytosol] + H+ [cytosol] + ARSENOBETAINE [cytosol] | several | - | 1130798_._5_._peg_._627 and 1130798_._5_._peg_._628 and 1130798_._5_._peg_._628 | -
rxn05613_c: L-methionine S-oxide transport via ABC system | H2O [cytosol] + ATP [cytosol] + L-Methionine S-oxide [extracellular] → ADP [cytosol] + Phosphate [cytosol] + H+ [cytosol] + L-Methionine S-oxide [cytosol] | several | - | (1130798_._5_._peg_._1651 or 1130798_._5_._peg_._435) and 1130798_._5_._peg_._1653 | -
rxn10473_c: chlorideion transport out via diffusion | Cl- [cytosol] ⇌ Cl- [extracellular] | several | - | 1130798_._5_._peg_._2132 | -
rxn10343_c: Mercury (Hg+2) ABC transporter | H2O [cytosol] + ATP [cytosol] + Hg2+ [cytosol] → ADP [cytosol] + Phosphate [cytosol] + H+ [cytosol] + Hg2+ [extracellular] | several | - | 1130798_._5_._peg_._1175 or 1130798_._5_._peg_._1279 or 1130798_._5_._peg_._2201 | -
rxn05544_c: oligopeptide-transporting ATPase | H2O [cytosol] + ATP [cytosol] + Ala-Leu [extracellular] → ADP [cytosol] + Phosphate [cytosol] + H+ [cytosol] + Ala-Leu [cytosol] | several | 3.6.3.23, 3.A.1.5.- | 1130798_._5_._peg_._174 or 1130798_._5_._peg_._176 or 1130798_._5_._peg_._175 or 1130798_._5_._peg_._178 | -
rxn05537_c: oligopeptide-transporting ATPase | H2O [cytosol] + ATP [cytosol] + gly-asp-L [extracellular] → ADP [cytosol] + Phosphate [cytosol] + H+ [cytosol] + gly-asp-L [cytosol] | several | 3.6.3.23 | 1130798_._5_._peg_._174 or 1130798_._5_._peg_._176 or 1130798_._5_._peg_._175 or 1130798_._5_._peg_._178 | -
rxn10806_c: cytochrome oxidase bd (menaquinol-8: 2 protons) | 0.5 O2 [cytosol] + 2 H+ [cytosol] + Menaquinol 8 [cytosol] → H2O [cytosol] + 2 H+ [extracellular] + Menaquinone 8 [cytosol] | several | - | 1130798_._5_._peg_._375 or 1130798_._5_._peg_._376 | -
rxn05201_c: Hypoxanthine ion-coupled transport | H+ [extracellular] + HYXN [extracellular] ⇌ H+ [cytosol] + HYXN [cytosol] | several | - | 1130798_._5_._peg_._109 | -
rxn05192_c: Crotono-betaine ABC transport | H2O [cytosol] + ATP [cytosol] + crotonobetaine [extracellular] → ADP [cytosol] + Phosphate [cytosol] + H+ [cytosol] + crotonobetaine [cytosol] | several | - | 1130798_._5_._peg_._627 and 1130798_._5_._peg_._628 and 1130798_._5_._peg_._628 | -
rxn05538_c: Dipeptide transport via ABC system (gly-pro-L) | H2O [cytosol] + ATP [cytosol] + gly-pro-L [extracellular] → ADP [cytosol] + Phosphate [cytosol] + H+ [cytosol] + gly-pro-L [cytosol] | several | 3.A.1.5.- | 1130798_._5_._peg_._174 or 1130798_._5_._peg_._176 or 1130798_._5_._peg_._175 or 1130798_._5_._peg_._178 | -
rxn12849_c: Gly-Leu ABC transporters | H2O [cytosol] + ATP [cytosol] + Gly-Leu [extracellular] → ADP [cytosol] + Phosphate [cytosol] + H+ [cytosol] + Gly-Leu [cytosol] | several | 3.A.1.5.- | 1130798_._5_._peg_._174 or 1130798_._5_._peg_._176 or 1130798_._5_._peg_._175 or 1130798_._5_._peg_._178 | -
rxn05223_c: Biotin ABC transporter | H2O [cytosol] + ATP [cytosol] + BIOT [extracellular] → ADP [cytosol] + Phosphate [cytosol] + H+ [cytosol] + BIOT [cytosol] | several | - | 1130798_._5_._peg_._1465 | -
rxn05468_c: O2 transport via diffusion | O2 [extracellular] ⇌ O2 [cytosol] | several | - | - | -
rxn05534_c: Dipeptide transport via ABC system (gly-glu) | H2O [cytosol] + ATP [cytosol] + gly-glu-L [extracellular] → ADP [cytosol] + Phosphate [cytosol] + H+ [cytosol] + gly-glu-L [cytosol] | several | - | 1130798_._5_._peg_._174 or 1130798_._5_._peg_._176 or 1130798_._5_._peg_._175 or 1130798_._5_._peg_._178 | -
rxn05540_c: oligopeptide-transporting ATPase | H2O [cytosol] + ATP [cytosol] + Ala-Gln [extracellular] → ADP [cytosol] + Phosphate [cytosol] + H+ [cytosol] + Ala-Gln [cytosol] | several | 3.6.3.23, 3.A.1.5.- | 1130798_._5_._peg_._174 or 1130798_._5_._peg_._176 or 1130798_._5_._peg_._175 or 1130798_._5_._peg_._178 | -
rxn05197_c: Uracil permease | H+ [extracellular] + Uracil [extracellular] ⇌ H+ [cytosol] + Uracil [cytosol] | several | 2.A.40.-.- | 1130798_._5_._peg_._960 or 1130798_._5_._peg_._1635 | -
rxn05155_c: ATP phosphohydrolase (polar-amino-acid-importing) | H2O [cytosol] + ATP [cytosol] + L-Glutamine [extracellular] → ADP [cytosol] + Phosphate [cytosol] + L-Glutamine [cytosol] + H+ [cytosol] | several | 3.6.3.21, 7.4.2.1 | 1130798_._5_._peg_._1860 | -
rxn05536_c: Dipeptide transport via ABC system (met-ala) | H2O [cytosol] + ATP [cytosol] + met-L-ala-L [extracellular] → ADP [cytosol] + Phosphate [cytosol] + H+ [cytosol] + met-L-ala-L [cytosol] | several | 3.A.1.5.- | 1130798_._5_._peg_._174 or 1130798_._5_._peg_._176 or 1130798_._5_._peg_._175 or 1130798_._5_._peg_._178 | -
rxn05546_c: Dipeptide transport via ABC system (gly-asn) | H2O [cytosol] + ATP [cytosol] + gly-asn-L [extracellular] → ADP [cytosol] + Phosphate [cytosol] + H+ [cytosol] + gly-asn-L [cytosol] | several | 3.A.1.5.- | 1130798_._5_._peg_._174 or 1130798_._5_._peg_._176 or 1130798_._5_._peg_._175 or 1130798_._5_._peg_._178 | -
rxn05206_c: Potassium uptake | K+ [extracellular] ⇌ K+ [cytosol] | several | 1.A.1.-.- | 1130798_._5_._peg_._1710 | -
rxn10169_c: Lactose transport via proton symport | H+ [extracellular] + LACT [extracellular] ⇌ H+ [cytosol] + LACT [cytosol] | several | - | 1130798_._5_._peg_._1607 | -
rxn05543_c: oligopeptide-transporting ATPase | H2O [cytosol] + ATP [cytosol] + Ala-His [extracellular] → ADP [cytosol] + Phosphate [cytosol] + H+ [cytosol] + Ala-His [cytosol] | several | 3.6.3.23, 3.A.1.5.- | 1130798_._5_._peg_._174 or 1130798_._5_._peg_._176 or 1130798_._5_._peg_._175 or 1130798_._5_._peg_._178 | -
rxn05177_c: thiamine transport via ABC system | H2O [cytosol] + ATP [cytosol] + Thiamin [extracellular] → ADP [cytosol] + Phosphate [cytosol] + H+ [cytosol] + Thiamin [cytosol] | several | 7.6.2.p | 1130798_._5_._peg_._2041 and 1130798_._5_._peg_._2042 | -
rxn05467_c: CO2 transporter via diffusion | CO2 [extracellular] ⇌ CO2 [cytosol] | several | - | - | -
rxn05148_c: Heme transport via ABC system | H2O [cytosol] + ATP [cytosol] + Heme [extracellular] → ADP [cytosol] + Phosphate [cytosol] + Heme [cytosol] + H+ [cytosol] | several | - | - | -
rxn10124_c: NADH dehydrogenase (demethylmenaquinone-8 & 2.8 protons) | NAD [cytosol] + 2.8 H+ [extracellular] + 2-Demethylmenaquinol 8 [cytosol] → NADH [cytosol] + 3.8 H+ [cytosol] + 2-Demethylmenaquinone 8 [cytosol] | several | 1.6.5.3 | - | -
rxn05175_c: spermidine transport via ABC system | H2O [cytosol] + ATP [cytosol] + Spermidine [extracellular] → ADP [cytosol] + Phosphate [cytosol] + H+ [cytosol] + Spermidine [cytosol] | several | 3.6.3.31 | - | -
rxn05651_c: sulfate transport in via proton symport | Sulfate [extracellular] + H+ [extracellular] → Sulfate [cytosol] + H+ [cytosol] | several | 2.A.53.-.- | - | -
rxn05663_c: L-tryptophan transport in via proton symport | L-Tryptophan [extracellular] + H+ [extracellular] → L-Tryptophan [cytosol] + H+ [cytosol] | several | 2.A.3.1.- | - | -
rxn12549_c: 4-Hydroxybenzoate transport via proton symport | H+ [extracellular] + 4-Hydroxybenzoate [extracellular] → H+ [cytosol] + 4-Hydroxybenzoate [cytosol] | several | - | - | -
rxn12664_c: Menaquinone transport | Menaquinone 7 [extracellular] → Menaquinone 7 [cytosol] | several | - | - | -
rxn10161_c: Octadecanoate transport via proton symport | H+ [extracellular] + ocdca [extracellular] → H+ [cytosol] + ocdca [cytosol] | several | - | - | -
rxn05514_c: calcium transport in/out via proton antiporter | Ca2+ [extracellular] + H+ [cytosol] → Ca2+ [cytosol] + H+ [extracellular] | several | 2.A.19.-.- | - | -
rxn05244_c: Branched chain amino acid:H+ symporter (Isoleucine) | H+ [extracellular] + L-Isoleucine [extracellular] → H+ [cytosol] + L-Isoleucine [cytosol] | several | - | - | -
rxn05255_c: folate transport via proton simport | H+ [extracellular] + Folate [extracellular] → H+ [cytosol] + Folate [cytosol] | several | - | - | -
rxn05669_c: L-valine transport in via proton symport | H+ [extracellular] + L-Valine [extracellular] → H+ [cytosol] + L-Valine [cytosol] | several | - | - | -
rxn10180_c: Pantothenate sodium symporter | PAN [extracellular] + Na+ [extracellular] → PAN [cytosol] + Na+ [cytosol] | several | - | - | -
rxn10481_c: Copper transport via ABC system | H2O [cytosol] + ATP [cytosol] + Cu2+ [extracellular] → ADP [cytosol] + Phosphate [cytosol] + Cu2+ [cytosol] + H+ [cytosol] | several | - | 1130798_._5_._peg_._1175 or 1130798_._5_._peg_._1279 or 1130798_._5_._peg_._2201 | -
rxn05528_c: Copper-transporting ATPase | H2O [cytosol] + ATP [cytosol] + Cu2+ [cytosol] → ADP [cytosol] + Phosphate [cytosol] + Cu2+ [extracellular] + H+ [cytosol] | several | 3.6.3.-, 3.6.3.4, 3.A.3.-.- | 1130798_._5_._peg_._1175 or 1130798_._5_._peg_._1279 or 1130798_._5_._peg_._2201 | -
rxn10571_c: Mg2+-importing ATPase | H2O [cytosol] + ATP [cytosol] + Mg [extracellular] → ADP [cytosol] + Phosphate [cytosol] + H+ [cytosol] + Mg [cytosol] | several | 3.6.3.2, 7.2.2.m | - | -
rxn05616_c: magnesium transport in/out via permease (no H+) | Mg [cytosol] ⇌ Mg [extracellular] | several | 1.A.35.-.- | 1130798_._5_._peg_._2054 | -

Genes: 1130798_._5_._peg_._375, 1130798_._5_._peg_._1651, 1130798_._5_._peg_._435, 1130798_._5_._peg_._1653, 1130798_._5_._peg_._1175, 1130798_._5_._peg_._1279, 1130798_._5_._peg_._2201, 1130798_._5_._peg_._1173, 1130798_._5_._peg_._1859, 1130798_._5_._peg_._174, 1130798_._5_._peg_._176, 1130798_._5_._peg_._175, 1130798_._5_._peg_._178, 1130798_._5_._peg_._2026, 1130798_._5_._peg_._211, 1130798_._5_._peg_._2298, 1130798_._5_._peg_._1983, 1130798_._5_._peg_._548, 1130798_._5_._peg_._2062, 1130798_._5_._peg_._1169, 1130798_._5_._peg_._1858, 1130798_._5_._peg_._288, 1130798_._5_._peg_._832, 1130798_._5_._peg_._2283, 1130798_._5_._peg_._896, 1130798_._5_._peg_._897, 1130798_._5_._peg_._893, 1130798_._5_._peg_._894, 1130798_._5_._peg_._895, 1130798_._5_._peg_._376, 1130798_._5_._peg_._414, 1130798_._5_._peg_._290, 1130798_._5_._peg_._2150, 1130798_._5_._peg_._253, 1130798_._5_._peg_._254, 1130798_._5_._peg_._255, 1130798_._5_._peg_._1586, 1130798_._5_._peg_._1580, 1130798_._5_._peg_._1602, 1130798_._5_._peg_._627, 1130798_._5_._peg_._628, 1130798_._5_._peg_._2053, 1130798_._5_._peg_._960, 1130798_._5_._peg_._935, 1130798_._5_._peg_._200, 1130798_._5_._peg_._2061, 1130798_._5_._peg_._825, 1130798_._5_._peg_._826, 1130798_._5_._peg_._827, 1130798_._5_._peg_._2196, 1130798_._5_._peg_._2197, 1130798_._5_._peg_._274, 1130798_._5_._peg_._504, 1130798_._5_._peg_._663, 1130798_._5_._peg_._506, 1130798_._5_._peg_._1944, 1130798_._5_._peg_._2054, 1130798_._5_._peg_._2132, 1130798_._5_._peg_._2280, 1130798_._5_._peg_._109, 1130798_._5_._peg_._1465, 1130798_._5_._peg_._1635, 1130798_._5_._peg_._1860, 1130798_._5_._peg_._1710, 1130798_._5_._peg_._1607, 1130798_._5_._peg_._2041, 1130798_._5_._peg_._2042